AGORA2 Streptococcus mutans 4VF1: Vitamin A metabolism
Organism: Streptococcus mutans 4VF1
4 reactions and 5 genes.

- NAD+ + All-trans-Retinol <=> H+ + NADH + All-trans-Retinal in the cytosol. Retinol Dehydrogenase (All-Trans) (EC 1.1.1.1, 1.1.1.105), encoded by SMU36_RS00740 or SMU36_RS01065.
- All-trans-Retinol <=> 11-cis-retinol in the cytosol. Retinol Isomerase (11-Cis) (EC 5.2.1.7), encoded by tpiA [WP_002263313.1].
- Palmitoyl-CoA (n-C16:0CoA) + 11-cis-retinol <=> 11-Cis-Retinyl-Palmitate + CoA in the cytosol. Long-Chain-Alcohol O-Fatty-Acyltransferase (EC 2.3.1.75, 2.3.1.76, 2.3.1.135), encoded by pta [WP_002267685.1] or SMU36_RS01160.
- Acyl coenzyme A + All-trans-Retinol <=> Retinyl Ester + CoA + H+ in the cytosol. Acyl-CoA:retinol O-acyltransferase, encoded by SMU36_RS01160 or pta [WP_002267685.1].

Genes: pta, SMU36_RS01160, SMU36_RS00740, SMU36_RS01065, tpiA